peptidoglycan recycling II in an organism or community that the file does not name
Subsystem of bin_007 (David-Lee86/min-com-choc), a genome-scale metabolic model of an organism or community that the file does not name. It holds 8 reactions and 13 genes.

1. N-acetylmuramic acid L-alanine amidase
   GlcNAc-1,6-anhMurNAc-L-Ala-γ-D-Glu-DAP-D-Ala + H2O => N-acetyl-β-D-glucosamine-1,6-anhydro-N-acetyl-β-D-muramate + L-alanyl-γ-D-glutamyl-meso-2,6-diaminopimeloyl-D-alanine  (cytosol)
   Genes: (bin_007_contig30_133531_134064_+) or (bin_007_contig27_38103_39299_+) or (bin_007_contig27_186731_186976_+) or (bin_007_contig12_16044_16862_+)

2. RXN0-5226
   N-acetyl-β-D-glucosamine-1,6-anhydro-N-acetyl-β-D-muramate + H2O => N-acetyl-β-D-glucosamine + 1,6-anhydro-N-acetyl-β-muramate  (cytosol)
   Genes: (bin_007_contig5_403324_403887_-) or (bin_007_contig5_403896_405689_-) or (bin_007_contig12_67136_68155_+)

3. ATP:1,6-anhydro-N-acetyl-beta-muramate 6-phosphotransferase
   1,6-anhydro-N-acetyl-β-muramate + ATP + H2O => H+ + N-acetyl-D-muramate 6-phosphate + ADP  (cytosol)
   Genes: bin_007_contig5_592802_593926_-

4. RXN-18659
   N-acetyl-D-muramate 6-phosphate + H2O => N-acetyl-D-muramate + phosphate  (cytosol)
   Genes: bin_007_contig30_296897_297439_-

5. RXN-18660
   N-acetyl-D-muramate + ATP => N-acetyl-α-D-muramate 1-phosphate + ADP + H+  (cytosol)
   Genes: bin_007_contig14_492157_492813_-

6. RXN-18661
   UDP + N-acetyl-α-D-muramate 1-phosphate + H+ => UDP-N-acetyl-α-D-muramate + phosphate  (cytosol)
   Genes: bin_007_contig14_491131_491709_-

7. RXN0-2361
   UDP-N-acetyl-α-D-muramate + L-alanyl-γ-D-glutamyl-meso-diaminopimelate + ATP => H+ + UDP-N-acetyl-α-D-muramoyl-L-alanyl-γ-D-glutamyl-meso-2,6-diaminopimelate + ADP + phosphate  (cytosol)
   Genes: bin_007_contig6_6768_8132_-

8. L-lysyl-D-alanine carboxypeptidase
   L-alanyl-γ-D-glutamyl-meso-2,6-diaminopimeloyl-D-alanine + H2O => L-alanyl-γ-D-glutamyl-meso-diaminopimelate + D-alanine  (cytosol)
   Genes: bin_007_contig6_64165_66183_-

Genes: bin_007_contig30_296897_297439_-, bin_007_contig5_403324_403887_-, bin_007_contig5_403896_405689_-, bin_007_contig12_67136_68155_+, bin_007_contig30_133531_134064_+, bin_007_contig27_38103_39299_+, bin_007_contig27_186731_186976_+, bin_007_contig12_16044_16862_+, bin_007_contig14_492157_492813_-, bin_007_contig14_491131_491709_-, bin_007_contig6_6768_8132_-, bin_007_contig5_592802_593926_-, bin_007_contig6_64165_66183_-